# Citrate cycle (TCA cycle) - Bacillus subtilis subsp. subtilis BAB-1
KEGG pathway bsy00020
Organism: Bacillus subtilis subsp. subtilis BAB-1 (Prokaryotes > Bacteria > Bacilli > Bacillus)
Genes are placed on KEGG's reference pathway by orthology. The organism may not use every step.
Class: Metabolism > Carbohydrate metabolism

Citrate cycle (TCA cycle, Krebs cycle) (module M00009, complete in this genome)
1. Acetyl-CoA + Oxaloacetate <=> Citrate. Citrate + CoA <=> Acetyl-CoA + H2O + Oxaloacetate (R00351, EC 2.3.3.1). Catalysed by citrate synthase: I653_11580, I653_04755, I653_13920.
2. Citrate <=> Isocitrate. Citrate <=> cis-Aconitate + H2O (R01325, EC 4.2.1.3). Catalysed by aconitate hydratase: I653_09330. Then: Isocitrate <=> cis-Aconitate + H2O (R01900, EC 4.2.1.3). Catalysed by aconitate hydratase: I653_09330. Alternatively: Citrate <=> Isocitrate (R01324, EC 4.2.1.3). Catalysed by aconitate hydratase: I653_09330.
3. Isocitrate => 2-Oxoglutarate. Isocitrate + NADP+ <=> Oxalosuccinate + NADPH + H+ (R01899, EC 1.1.1.42). Catalysed by isocitrate dehydrogenase: I653_13915. Then: Oxalosuccinate <=> 2-Oxoglutarate + CO2 (R00268, EC 1.1.1.42). Catalysed by isocitrate dehydrogenase: I653_13915. Alternatively: Isocitrate + NADP+ <=> 2-Oxoglutarate + CO2 + NADPH + H+ (R00267, EC 1.1.1.42). Catalysed by isocitrate dehydrogenase: I653_13915.
4. 2-Oxoglutarate + Enzyme N6-(lipoyl)lysine => [Dihydrolipoyllysine-residue succinyltransferase] S-succinyldihydrolipoyllysine. 2-Oxoglutarate + Thiamin diphosphate <=> 3-Carboxy-1-hydroxypropyl-ThPP + CO2 (R00621, EC 1.2.4.2). Catalysed by 2-oxoglutarate dehydrogenase E1 component: sucA (I653_10025). Then: 3-Carboxy-1-hydroxypropyl-ThPP + Enzyme N6-(lipoyl)lysine <=> [Dihydrolipoyllysine-residue succinyltransferase] S-succinyldihydrolipoyllysine + Thiamin diphosphate (R03316, EC 1.2.4.2). Catalysed by 2-oxoglutarate dehydrogenase E1 component: sucA. Alternatively: 2-Oxoglutarate + Enzyme N6-(lipoyl)lysine <=> [Dihydrolipoyllysine-residue succinyltransferase] S-succinyldihydrolipoyllysine + CO2 (R01700, EC 1.2.4.2). Catalysed by 2-oxoglutarate dehydrogenase E1 component: sucA.
5. [Dihydrolipoyllysine-residue succinyltransferase] S-succinyldihydrolipoyllysine <=> Succinyl-CoA + Enzyme N6-(dihydrolipoyl)lysine. Succinyl-CoA + Enzyme N6-(dihydrolipoyl)lysine <=> CoA + [Dihydrolipoyllysine-residue succinyltransferase] S-succinyldihydrolipoyllysine (R02570, EC 2.3.1.61). Catalysed by 2-oxoglutarate dehydrogenase E2 component (dihydrolipoamide succinyltransferase): I653_10020.
6. Enzyme N6-(dihydrolipoyl)lysine <=> Enzyme N6-(lipoyl)lysine. Enzyme N6-(dihydrolipoyl)lysine + NAD+ <=> Enzyme N6-(lipoyl)lysine + NADH + H+ (R07618, EC 1.8.1.4). Catalysed by dihydrolipoyl dehydrogenase: I653_11540, acoL (I653_04060), I653_07505.
7. Succinyl-CoA <=> Succinate. ATP + Succinate + CoA <=> ADP + Orthophosphate + Succinyl-CoA (R00405, EC 6.2.1.5). Catalysed by succinyl-CoA synthetase alpha subunit: I653_08275; succinyl-CoA synthetase beta subunit: sucC (I653_08270).
8. Succinate <=> Fumarate. Quinone + Succinate <=> Hydroquinone + Fumarate (R02164, EC 1.3.5.1). Catalysed by succinate dehydrogenase flavoprotein subunit: sdhA (I653_13570); succinate dehydrogenase iron-sulfur subunit: sdhB (I653_13565); succinate dehydrogenase cytochrome b subunit: I653_13575.
9. Fumarate <=> (S)-Malate. (S)-Malate <=> Fumarate + H2O (R01082, EC 4.2.1.2). Catalysed by fumarate hydratase, class II: fumC (I653_15965).
10. (S)-Malate <=> Oxaloacetate. (S)-Malate + NAD+ <=> Oxaloacetate + NADH + H+ (R00342, EC 1.1.1.37). Catalysed by malate dehydrogenase: I653_13910.

Pyruvate oxidation, pyruvate => acetyl-CoA (module M00307, complete in this genome)
1. Pyruvate + Thiamin diphosphate => 2-(alpha-Hydroxyethyl)thiamine diphosphate. Pyruvate + Thiamin diphosphate <=> 2-(alpha-Hydroxyethyl)thiamine diphosphate + CO2 (R00014, EC 1.2.4.1). Catalysed by pyruvate dehydrogenase E1 component subunit alpha: I653_07490; pyruvate dehydrogenase E1 component subunit beta: I653_07495.
2. 2-(alpha-Hydroxyethyl)thiamine diphosphate + Enzyme N6-(lipoyl)lysine <=> [Dihydrolipoyllysine-residue acetyltransferase] S-acetyldihydrolipoyllysine + Thiamin diphosphate (R03270, EC 1.2.4.1). Catalysed by pyruvate dehydrogenase E1 component subunit alpha: I653_07490; pyruvate dehydrogenase E1 component subunit beta: I653_07495.
3. [Dihydrolipoyllysine-residue acetyltransferase] S-acetyldihydrolipoyllysine <=> Acetyl-CoA + Enzyme N6-(dihydrolipoyl)lysine. Acetyl-CoA + Enzyme N6-(dihydrolipoyl)lysine <=> CoA + [Dihydrolipoyllysine-residue acetyltransferase] S-acetyldihydrolipoyllysine (R02569, EC 2.3.1.12). Catalysed by pyruvate dehydrogenase E2 component (dihydrolipoyllysine-residue acetyltransferase): I653_04055, I653_07500.
- Alternative to steps 1-3: Pyruvate => Acetyl-CoA. Pyruvate + CoA + NAD+ <=> Acetyl-CoA + CO2 + NADH + H+ (R00209, EC 1.2.1.104). Catalysed by pyruvate dehydrogenase E1 component subunit alpha: I653_07490; pyruvate dehydrogenase E1 component subunit beta: I653_07495; dihydrolipoyl dehydrogenase: I653_11540, acoL, I653_07505; pyruvate dehydrogenase E2 component (dihydrolipoyllysine-residue acetyltransferase): I653_04055, I653_07500.
4. Enzyme N6-(dihydrolipoyl)lysine <=> Enzyme N6-(lipoyl)lysine. Reaction R07618 (I653_11540, acoL, I653_07505), as in step 6 of module M00009.

Further reactions
- Oxaloacetate => Phosphoenolpyruvate. ATP + Oxaloacetate <=> ADP + Phosphoenolpyruvate + CO2 (R00341, EC 4.1.1.49). Catalysed by phosphoenolpyruvate carboxykinase (ATP): I653_14645.
- Pyruvate => Oxaloacetate. ATP + Pyruvate + HCO3- <=> ADP + Orthophosphate + Oxaloacetate (R00344, EC 6.4.1.1). Catalysed by pyruvate carboxylase: I653_07635.

Modules complete in this genome
- Citrate cycle, first carbon oxidation, oxaloacetate => 2-oxoglutarate (M00010)
- Citrate cycle, second carbon oxidation, 2-oxoglutarate => oxaloacetate (M00011)
- Gluconeogenesis, oxaloacetate => fructose-6P (M00003)
- Citrate cycle (TCA cycle, Krebs cycle) (M00009)
- Pyruvate oxidation, pyruvate => acetyl-CoA (M00307)
- Methylcitrate cycle (M00982)
